Lactobacillus plantarum strain CLP0611 (Tjmoutinho/Lactobacillus): Reactions with no subsystem (part 2 of 2)
Organism: Lactiplantibacillus plantarum
282 reactions and 249 genes.

reaction | equation | compartment | EC | gene rule | PMID
12-methyl-3-hydroxy-tetra-decanoyl-ACP hydro-lyase | 12-methyl-3-hydroxy-tetra-decanoyl-ACP → H2O + 12-methyl-trans-tetra-dec-2-enoyl-ACP | cytosol | 4.2.1.0 | - | -
12-methyl-trans-tetra-dec-2-enoyl-ACP:NAD+ oxidoreductase (A-specific) | NADH + H+ + 12-methyl-trans-tetra-dec-2-enoyl-ACP → NAD + 12-methyl-tetra-decanoyl-ACP | cytosol | 1.3.1.0 | 1590_._386_._peg_._1361 | -
12-methyl-tetra-decanoyl-ACP:malonyl-[acyl-carrier-protein] C-acyltransferase (decarboxylating) | Malonyl-acyl-carrierprotein- + 12-methyl-tetra-decanoyl-ACP → CO2 + ACP + 14-methyl-3-oxo-hexa-decanoyl-ACP | cytosol | 2.3.1.0 | (1590_._386_._peg_._1351 or 1590_._386_._peg_._496) and 1590_._386_._peg_._1355 | -
14-methyl-3-oxo-hexa-decanoyl-ACP:NADP+ oxidoreductase | NADPH + H+ + 14-methyl-3-oxo-hexa-decanoyl-ACP → NADP + 14-methyl-3-hydroxy-hexa-decanoyl-ACP | cytosol | 1.1.1.0 | - | -
14-methyl-3-hydroxy-hexa-decanoyl-ACP hydro-lyase | 14-methyl-3-hydroxy-hexa-decanoyl-ACP → H2O + 14-methyl-trans-hexa-dec-2-enoyl-ACP | cytosol | 4.2.1.0 | - | -
14-methyl-trans-hexa-dec-2-enoyl-ACP:NAD+ oxidoreductase (A-specific) | NADH + H+ + 14-methyl-trans-hexa-dec-2-enoyl-ACP → NAD + 14-methyl-hexa-decanoyl-ACP | cytosol | 1.3.1.0 | 1590_._386_._peg_._1361 | -
DNA replication | → DNA replication | cytosol | - | 1590_._386_._peg_._1 and 1590_._386_._peg_._1209 and 1590_._386_._peg_._1302 and 1590_._386_._peg_._1319 and 1590_._386_._peg_._1506 and 1590_._386_._peg_._1507 and 1590_._386_._peg_._1514 and 1590_._386_._peg_._1538 and 1590_._386_._peg_._1548 and 1590_._386_._peg_._1549 and 1590_._386_._peg_._1557 and 1590_._386_._peg_._1807 and 1590_._386_._peg_._2 and 1590_._386_._peg_._5 and 1590_._386_._peg_._538 and 1590_._386_._peg_._544 and 1590_._386_._peg_._6 and 1590_._386_._peg_._8 and 1590_._386_._peg_._931 | -
ATP:guanidinoethyyl-methyl-phosphate phosphotransferase | ATP + Guanidinoethyl methyl phosphate ⇌ ADP + H+ + N'-Phosphoguanidinoethyl methyl phosphate | cytosol | 2.7.3.7 | 1590_._386_._peg_._676 | -
ATP:D-ribose-5-phosphate 1-phosphotransferase | ATP + H+ + ribose-5-phosphate ⇌ ADP + Ribose 1,5-bisphosphate | cytosol | 2.7.1.18 | 1590_._386_._peg_._2039 | -
isopentadecanoyl-lipoteichoic acid synthesis (n=24), linked, glucose substituted | 24 UDP-glucose + Isopentadecanoyllipoteichoic acid (n=24), linked, unsubstituted ⇌ 24 UDP + Isopentadecanoyllipoteichoic acid (n=24), linked, glucose substituted | cytosol | 2.4.1.52 | 1590_._386_._peg_._1062 or 1590_._386_._peg_._1068 or 1590_._386_._peg_._1069 or 1590_._386_._peg_._1070 | -
isohexadecanoyl-phosphatidate cytidylyltransferase | CTP + 1,2-diisohexadecanoyl-sn-glycerol 3-phosphate ⇌ PPi + H+ + CDP-1,2-diisohexadecanoylglycerol | cytosol | 2.7.7.41 | 1590_._386_._peg_._1686 | -
rxn03463 | CMP-N-acetylneuraminate + GT1a ⇌ CMP + H+ + GQ1 | cytosol | 2.4.99.8 | 1590_._386_._peg_._1290 | -
Lactose galactohydrolase | H2O + LACT ⇌ D-Glucose + Galactose | cytosol | 3.2.1.108, 3.2.1.23 | 1590_._386_._peg_._3043 or 1590_._386_._peg_._3030 or 1590_._386_._peg_._3044 or 1590_._386_._peg_._3030 | -
Maltodextrin glucosidase (maltopentaose) | H2O + Maltopentaose ⇌ D-Glucose + Maltotetraose | cytosol | - | 1590_._386_._peg_._154 or 1590_._386_._peg_._169 or 1590_._386_._peg_._172 | -
D-Glucose-1-phosphate:D-glucose-1-phosphate 6-phosphotransferase | 2 H+ + 2 Glucose-1-phosphate ⇌ D-Glucose + D-glucose-1,6-biphosphate | cytosol | 2.7.1.41 | 1590_._386_._peg_._228 | -
Maltodextrin glucosidase (maltohexaose) | H2O + Maltohexaose ⇌ D-Glucose + Maltopentaose | cytosol | - | 1590_._386_._peg_._154 or 1590_._386_._peg_._169 or 1590_._386_._peg_._172 | -
Maltodextrin glucosidase (maltotetraose) | H2O + Maltotetraose ⇌ D-Glucose + Amylotriose | cytosol | - | 1590_._386_._peg_._154 or 1590_._386_._peg_._169 or 1590_._386_._peg_._172 | -
D-glucose aldose-ketose-isomerase | D-Glucose ⇌ D-Fructose | cytosol | 5.3.1.5 | 1590_._386_._peg_._2158 | -
ATP:D-fructose 6-phosphotransferase | ATP + D-Fructose ⇌ ADP + H+ + D-fructose-6-phosphate | cytosol | 2.7.1.1, 2.7.1.4 | 1590_._386_._peg_._164 or 1590_._386_._peg_._2836 | -
ITP:D-fructose-6-phosphate 1-phosphotransferase | ITP + D-fructose-6-phosphate ⇌ H+ + IDP + D-fructose-1,6-bisphosphate | cytosol | 2.7.1.11 | 1590_._386_._peg_._1085 or 1590_._386_._peg_._826 | -
UTP:D-fructose-6-phosphate 1-phosphotransferase | UTP + D-fructose-6-phosphate ⇌ UDP + H+ + D-fructose-1,6-bisphosphate | cytosol | 2.7.1.11 | 1590_._386_._peg_._1085 or 1590_._386_._peg_._826 | -
ADP:D-fructose-6-phosphate 1-phosphotransferase | ADP + D-fructose-6-phosphate ⇌ AMP + 2 H+ + D-fructose-1,6-bisphosphate | cytosol | 2.7.1.146 | 1590_._386_._peg_._1920 or 1590_._386_._peg_._3131 | -
CTP:D-fructose-6-phosphate 1-phosphotransferase | CTP + D-fructose-6-phosphate ⇌ H+ + CDP + D-fructose-1,6-bisphosphate | cytosol | 2.7.1.11 | 1590_._386_._peg_._1085 or 1590_._386_._peg_._826 | -
D-Mannitol-1-phosphate:NAD+ 5-oxidoreductase | NAD + D-mannitol-1-phosphate ⇌ NADH + H+ + D-fructose-6-phosphate | cytosol | 1.1.1.17 | 1590_._386_._peg_._211 or 1590_._386_._peg_._211 | -
D-mannose-6-phosphate aldose-ketose-isomerase | D-mannose-6-phosphate ⇌ D-fructose-6-phosphate | cytosol | 5.3.1.8 | 1590_._386_._peg_._2042 | -
D-glucose-6-phosphate aldose-ketose-isomerase | D-glucose-6-phosphate ⇌ D-fructose-6-phosphate | cytosol | 5.3.1.9 | 1590_._386_._peg_._2158 | -
Maltodextrin glucosidase (maltoheptaose) | H2O + Maltoheptaose ⇌ D-Glucose + Maltohexaose | cytosol | - | 1590_._386_._peg_._154 or 1590_._386_._peg_._169 or 1590_._386_._peg_._172 | -
Gal-beta1->3GalNAc-beta1->4Gal-beta1->4Glc-beta1->1'Cer galactohydrolase | H2O + GA1 ⇌ Galactose + GA2 | cytosol | 3.2.1.23 | 1590_._386_._peg_._3030 | -
ATP:nucleoside-phosphate phosphotransferase | ATP + Nucleoside phosphate ⇌ ADP + NDP | cytosol | 2.7.4.4 | 1590_._386_._peg_._1299 | -
myristoyl-lipoteichoic acid synthesis (n=24), unlinked, D-alanine substituted | 24 ATP + 24 D-Alanine + Myristoyllipoteichoic acid (n=24), linked, unsubstituted → 24 PPi + 24 AMP + 50 H+ + Myristoyllipoteichoic acid (n=24), linked, D-alanine substituted | cytosol | - | 1590_._386_._peg_._1656 | -
L-Serine hydro-lyase (adding homocysteine) | L-Serine + Homocysteine ⇌ H2O + Cystathionine | cytosol | 4.2.1.22 | 1590_._386_._peg_._231 or 1590_._386_._peg_._231 | -
CDP-diacylglycerol synthetase (n-C14:1) | CTP + 1,2-ditetradec-7-enoyl-sn-glycerol 3-phosphate ⇌ PPi + H+ + CDP-1,2-ditetradec-7-enoylglycerol | cytosol | 2.7.7.41 | 1590_._386_._peg_._1686 | -
NADH dehydrogenase (menaquinone-8 & 0 protons) | NADH + H+ + Menaquinone 8 → NAD + Menaquinol 8 | cytosol | 1.6.5.3 | 1590_._386_._peg_._286 | -
quinone reductase | NADH + H+ + 2-Demethylmenaquinone 8 ⇌ NAD + 2-Demethylmenaquinol 8 | cytosol | 1.6.5.2, 1.6.5.3 | 1590_._386_._peg_._286 | -
rxn03185 | CMP-N-acetylneuraminate + GD1a ⇌ CMP + H+ + GT1b | cytosol | 2.4.99.8 | 1590_._386_._peg_._1290 | -
rxn02687 | NAD + (R)-Mandelate ⇌ NADH + H+ + Benzoylformate | cytosol | 1.1.1.379, 1.2.1.- | 1590_._386_._peg_._2217 | -
ATP:sedoheptulose 1-phosphotransferase | ATP + Volemulose ⇌ ADP + Sedoheptulose 1-phosphate | cytosol | 2.7.1.3 | 1590_._386_._peg_._733 | -
reduced-riboflavin:NAD+ oxidoreductase | NADH + 2 H+ + Riboflavin ⇌ NAD + Reduced riboflavin | cytosol | 1.5.1.30, 1.5.1.41 | 1590_._386_._peg_._1287 | -
2-Acetolactate carboxy-lyase | H+ + ALCTT → CO2 + ACTN | cytosol | 4.1.1.5 | 1590_._386_._peg_._1666 | -
NAD kinase (dTTP) | NAD + TTP ⇌ NADP + H+ + dTDP | cytosol | 2.7.1.23 | 1590_._386_._peg_._1893 | -
methionyl aminopeptidase | H2O + gly-pro-L → Glycine + L-Proline | cytosol | - | 1590_._386_._peg_._232 or 1590_._386_._peg_._1283 | -
isotetradecanoyl-phosphatidate cytidylyltransferase | CTP + 1,2-diisotetradecanoyl-sn-glycerol 3-phosphate ⇌ PPi + H+ + CDP-1,2-diisotetradecanoylglycerol | cytosol | 2.7.7.41 | 1590_._386_._peg_._1686 | -
lactate oxidation | L-Lactate + Ubiquinone-8 → Pyruvate + Ubiquinol-8 | cytosol | 1.1.2.3 | 1590_._386_._peg_._1019 or 1590_._386_._peg_._2012 or 1590_._386_._peg_._319 or 1590_._386_._peg_._454 or 1590_._386_._peg_._897 | -
2-Acetolactate pyruvate-lyase (carboxylating) | TPP + ALCTT ⇌ Pyruvate + 2-Hydroxyethyl-ThPP | cytosol | 2.2.1.6 | 1590_._386_._peg_._821 | -
Biuret amidohydrolase | H2O + H+ + Biuret ⇌ CO2 + NH3 + Urea | cytosol | 3.5.1.84 | 1590_._386_._peg_._1834 or 1590_._386_._peg_._2540 | -
D-ribose aldose-ketose-isomerase | D-Ribose ⇌ D-Ribulose | cytosol | 5.3.1.20 | 1590_._386_._peg_._1338 | -
isopentadecanoyl-lipoteichoic acid synthesis (n=24), unlinked, D-alanine substituted | 24 ATP + 24 D-Alanine + Isopentadecanoyllipoteichoic acid (n=24), linked, unsubstituted → 24 PPi + 24 AMP + 48 H+ + Isopentadecanoyllipoteichoic acid (n=24), linked, D-alanine substituted | cytosol | - | 1590_._386_._peg_._1656 | -
14-methyl-trans-pentadec-2-enoyl-ACP:NAD+ oxidoreductase (A-specific) | NADH + H+ + 14-methyl-trans-pentadec-2-enoyl-ACP → NAD + 14-methyl-pentadecanoyl-ACP | cytosol | 1.3.1.0 | 1590_._386_._peg_._1361 | -
Undecaprenyl-diphospho-N-acetylmuramoyl-(N-acetylglucosamine)- | ATP + NH3 + Undecaprenyl-diphospho-N-acetylmuramoyl-(N-acetylglucosamine)-L-alanyl-D-glutamyl-L-lysyl-D-alanyl-D-alanine → ADP + Phosphate + H+ + Undecaprenyl-diphospho-N-acetylmuramoyl-(N-acetylglucosamine)-L-alanyl-D-glutaminyl-L-lysyl-D-alanyl-D-alanine | cytosol | 6.3.1.2 | 1590_._386_._peg_._1270 | -
10-methyl-trans-undec-2-enoyl-ACP:NAD+ oxidoreductase (A-specific) | NADH + H+ + 10-methyl-trans-undec-2-enoyl-ACP → NAD + 10-methyl-undecanoyl-ACP | cytosol | 1.3.1.0 | 1590_._386_._peg_._1361 | -
10-methyl-undecanoyl-ACP:malonyl-[acyl-carrier-protein] C-acyltransferase (decarboxylating) | Malonyl-acyl-carrierprotein- + 10-methyl-undecanoyl-ACP → CO2 + ACP + 12-methyl-3-oxo-tridecanoyl-ACP | cytosol | 2.3.1.0 | (1590_._386_._peg_._1351 or 1590_._386_._peg_._496) and 1590_._386_._peg_._1355 | -
6-methyl-trans-hept-2-enoyl-ACP:NAD+ oxidoreductase (A-specific) | NADH + H+ + 6-methyl-trans-hept-2-enoyl-ACP → NAD + 6-methyl-heptanoyl-ACP | cytosol | 1.3.1.0 | 1590_._386_._peg_._1361 | -
6-methyl-heptanoyl-ACP:malonyl-[acyl-carrier-protein] C-acyltransferase (decarboxylating) | Malonyl-acyl-carrierprotein- + 6-methyl-heptanoyl-ACP → CO2 + ACP + 8-methyl-3-oxo-nonanoyl-ACP | cytosol | 2.3.1.0 | (1590_._386_._peg_._1351 or 1590_._386_._peg_._496) and 1590_._386_._peg_._1355 | -
guanylate kinase (GMP:dATP) | H+ + dATP + GMP ⇌ GDP + dADP | cytosol | - | 1590_._386_._peg_._1299 | -
rxn03282 | NAD + 5beta-Cholestane-3alpha,7alpha,26-triol ⇌ NADH + H+ + 3alpha,7alpha-Dihydroxy-5beta-cholestan-26-al | cytosol | 1.1.1.1 | 1590_._386_._peg_._1346 or 1590_._386_._peg_._2474 or 1590_._386_._peg_._2646 or 1590_._386_._peg_._300 or 1590_._386_._peg_._3133 | -
Isomaltose 6-alpha-D-glucanohydrolase | H2O + Brachiose → 2 D-Glucose | cytosol | 3.2.1.10 | 1590_._386_._peg_._154 or 1590_._386_._peg_._169 or 1590_._386_._peg_._172 | -
RNA transcription | → RNA transcription | cytosol | - | 1590_._386_._peg_._1318 and 1590_._386_._peg_._1625 and 1590_._386_._peg_._1679 and 1590_._386_._peg_._31 and 1590_._386_._peg_._3152 and 1590_._386_._peg_._32 and 1590_._386_._peg_._832 and 1590_._386_._peg_._833 and 1590_._386_._peg_._865 | -
farnesyl-diphosphate:farnesyl-diphosphate farnesyltransferase (4,4'-diapophytoene forming) | 2 PPi + 2 H+ + Dehydrosqualene → 2 Farnesyldiphosphate | cytosol | 2.5.1.96 | 1590_._386_._peg_._2864 | -
N-Methylhexanamide amidohydrolase | H2O + N-Methylhexanamide ⇌ Methanamine + Hexanoate | cytosol | 3.5.1.39 | 1590_._386_._peg_._1964 | -
CDP-diacylglycerol synthetase (n-C12:0) | CTP + 1,2-didodecanoyl-sn-glycerol 3-phosphate ⇌ PPi + H+ + CDP-1,2-didodecanoylglycerol | cytosol | 2.7.7.41 | 1590_._386_._peg_._1686 | -
alpha-D-Hexose 1-phosphate 1,6-phosphomutase | alpha-D-Hexose 1-phosphate ⇌ alpha-D-Hexose 6-phosphate | cytosol | 5.4.2.2 | 1590_._386_._peg_._26 or 1590_._386_._peg_._54 | -
aldehyde dehydrogenase (aminoacetaldehyde, NAD) | H2O + NAD + Aminoacetaldehyde → NADH + Glycine + 2 H+ | cytosol | - | 1590_._386_._peg_._39 | -
Acetyl-CoA:maltose O-acetyltransferase | Acetyl-CoA + Maltose → CoA + Acetyl-maltose | cytosol | 2.3.1.79 | 1590_._386_._peg_._3098 | -
isotetradecanoyl-lipoteichoic acid synthesis (n=24), unlinked, D-alanine substituted | 24 ATP + 24 D-Alanine + Isotetradecanoyllipoteichoic acid (n=24), linked, unsubstituted → 24 PPi + 24 AMP + 48 H+ + Isotetradecanoyllipoteichoic acid (n=24), linked, D-alanine substituted | cytosol | - | 1590_._386_._peg_._1656 | -
aminopeptidase | H2O + Ala-Leu → L-Alanine + L-Leucine | cytosol | 3.4.13.18 | 1590_._386_._peg_._232 or 1590_._386_._peg_._1283 | -
Secondary_alcohol:NAD+ oxidoreductase | NAD + Secondary alcohol ⇌ NADH + H+ + Ketone | cytosol | 1.1.1.1 | 1590_._386_._peg_._1346 or 1590_._386_._peg_._2474 or 1590_._386_._peg_._2646 or 1590_._386_._peg_._300 or 1590_._386_._peg_._3133 | -
myristoyl-lipoteichoic acid synthesis (n=24), linked, glucose substituted | 24 UDP-glucose + Myristoyllipoteichoic acid (n=24), linked, unsubstituted ⇌ 24 UDP + Myristoyllipoteichoic acid (n=24), linked, glucose substituted | cytosol | 2.4.1.52 | 1590_._386_._peg_._1062 or 1590_._386_._peg_._1068 or 1590_._386_._peg_._1069 or 1590_._386_._peg_._1070 | -
Protein biosynthesis | → Protein biosynthesis | cytosol | - | (1590_._386_._peg_._1258 or 1590_._386_._peg_._521) and (1590_._386_._peg_._1416 or 1590_._386_._peg_._778) and (1590_._386_._peg_._1887 or 1590_._386_._peg_._852) and (1590_._386_._peg_._418 or 1590_._386_._peg_._827) and 1590_._386_._peg_._1074 and 1590_._386_._peg_._11 and 1590_._386_._peg_._1128 and 1590_._386_._peg_._1210 and 1590_._386_._peg_._1212 and 1590_._386_._peg_._1213 and 1590_._386_._peg_._1230 and 1590_._386_._peg_._1247 and 1590_._386_._peg_._1248 and 1590_._386_._peg_._1280 and 1590_._386_._peg_._1282 and 1590_._386_._peg_._1303 and 1590_._386_._peg_._1312 and 1590_._386_._peg_._1323 and 1590_._386_._peg_._1327 and 1590_._386_._peg_._1627 and 1590_._386_._peg_._1628 and 1590_._386_._peg_._1635 and 1590_._386_._peg_._1642 and 1590_._386_._peg_._1643 and 1590_._386_._peg_._1691 and 1590_._386_._peg_._1805 and 1590_._386_._peg_._1806 and 1590_._386_._peg_._1863 and 1590_._386_._peg_._1944 and 1590_._386_._peg_._1983 and 1590_._386_._peg_._1991 and 1590_._386_._peg_._2411 and 1590_._386_._peg_._3153 and 1590_._386_._peg_._377 and 1590_._386_._peg_._395 and 1590_._386_._peg_._428 and 1590_._386_._peg_._461 and 1590_._386_._peg_._466 and 1590_._386_._peg_._515 and 1590_._386_._peg_._516 and 1590_._386_._peg_._526 and 1590_._386_._peg_._527 and 1590_._386_._peg_._7 and 1590_._386_._peg_._835 and 1590_._386_._peg_._836 and 1590_._386_._peg_._838 and 1590_._386_._peg_._839 and 1590_._386_._peg_._840 and 1590_._386_._peg_._841 and 1590_._386_._peg_._842 and 1590_._386_._peg_._843 and 1590_._386_._peg_._844 and 1590_._386_._peg_._845 and 1590_._386_._peg_._846 and 1590_._386_._peg_._847 and 1590_._386_._peg_._848 and 1590_._386_._peg_._849 and 1590_._386_._peg_._850 and 1590_._386_._peg_._851 and 1590_._386_._peg_._853 and 1590_._386_._peg_._854 and 1590_._386_._peg_._855 and 1590_._386_._peg_._856 and 1590_._386_._peg_._857 and 1590_._386_._peg_._858 and 1590_._386_._peg_._862 and 1590_._386_._peg_._863 and 1590_._386_._peg_._864 and 1590_._386_._peg_._866 and 1590_._386_._peg_._878 and 1590_._386_._peg_._879 and 1590_._386_._peg_._9 and 1590_._386_._peg_._934 and 1590_._386_._peg_._935 and 1590_._386_._peg_._936 | -
aldehyde dehydrogenase (glyoxylate, NAD) | H2O + NAD + Glyoxalate ⇌ NADH + 2 H+ + Oxalate | cytosol | - | 1590_._386_._peg_._39 | -
CDP-diacylglycerol synthetase (n-C16:1) | CTP + 1,2-dihexadec-9-enoyl-sn-glycerol 3-phosphate ⇌ PPi + H+ + CDP-1,2-dihexadec-9-enoylglycerol | cytosol | 2.7.7.41 | 1590_._386_._peg_._1686 | -
anteisopentadecanoyl-phosphatidate cytidylyltransferase | CTP + 1,2-dianteisopentadecanoyl-sn-glycerol 3-phosphate ⇌ PPi + H+ + CDP-1,2-dianteisopentadecanoylglycerol | cytosol | 2.7.7.41 | 1590_._386_._peg_._1686 | -
palmitoyl-lipoteichoic acid synthesis (n=24), unlinked, D-alanine substituted | 24 ATP + 24 D-Alanine + Palmitoyllipoteichoic acid (n=24), linked, unsubstituted → 24 PPi + 24 AMP + 48 H+ + Palmitoyllipoteichoic acid (n=24), linked, D-alanine substituted | cytosol | - | 1590_._386_._peg_._1656 | -
isohexadecanoyl-lipoteichoic acid synthesis (n=24), unlinked, D-alanine substituted | 24 ATP + 24 D-Alanine + Isohexadecanoyllipoteichoic acid (n=24), linked, unsubstituted → 24 PPi + 24 AMP + 48 H+ + Isohexadecanoyllipoteichoic acid (n=24), linked, D-alanine substituted | cytosol | - | 1590_._386_._peg_._1656 | -
Maltodextrin glucosidase (dextrin) | 5 H2O + Dextrin → 6 D-Glucose | cytosol | - | 1590_._386_._peg_._154 or 1590_._386_._peg_._169 or 1590_._386_._peg_._172 | -
anteisopentadecanoyl-lipoteichoic acid synthesis (n=24), linked, glucose substituted | 24 UDP-glucose + Anteisopentadecanoyllipoteichoic acid (n=24), linked, unsubstituted ⇌ 24 UDP + Anteisopentadecanoyllipoteichoic acid (n=24), linked, glucose substituted | cytosol | 2.4.1.52 | 1590_._386_._peg_._1062 or 1590_._386_._peg_._1068 or 1590_._386_._peg_._1069 or 1590_._386_._peg_._1070 | -
UDPglucosamine 4-epimerase | UDP-glucosamine ⇌ UDP-galactosamine | cytosol | 5.1.3.16 | 1590_._386_._peg_._1787 or 1590_._386_._peg_._3041 or 1590_._386_._peg_._548 or 1590_._386_._peg_._984 | -
Arbutin 6-phosphate glucohydrolase | H2O + Arbutin-6P ⇌ D-glucose-6-phosphate + Quinol | cytosol | 3.2.1.86 | 1590_._386_._peg_._1137 or 1590_._386_._peg_._2385 or 1590_._386_._peg_._2386 or 1590_._386_._peg_._2607 or 1590_._386_._peg_._2717 or 1590_._386_._peg_._3070 or 1590_._386_._peg_._3073 or 1590_._386_._peg_._3074 or 1590_._386_._peg_._384 | -
trehalose 6-phosphate:phosphate b-D-glucosyltransferase | Phosphate + Trehalose 6-phosphate ⇌ D-glucose-6-phosphate + beta-D-Glucose 1-phosphate | cytosol | 2.4.1.216 | 1590_._386_._peg_._27 | -
6-phospho-beta-glucosidase | H2O + Salicin-6P → D-glucose-6-phosphate + Saligenin | cytosol | - | 1590_._386_._peg_._1137 or 1590_._386_._peg_._2385 or 1590_._386_._peg_._2386 or 1590_._386_._peg_._2607 or 1590_._386_._peg_._2717 or 1590_._386_._peg_._3070 or 1590_._386_._peg_._3073 or 1590_._386_._peg_._3074 or 1590_._386_._peg_._384 | -
citrate oxaloacetate-lyase (forming acetate from the pro-S carboxymethyl group of citrate) | Citrate ⇌ Acetate + Oxaloacetate | cytosol | 4.1.3.6 | 1590_._386_._peg_._903 or 1590_._386_._peg_._904 or 1590_._386_._peg_._902 | -
ATP:erythritol 4-phosphotransferase | ATP + Phycite ⇌ ADP + D-Erythritol 4-phosphate | cytosol | 2.7.1.27 | 1590_._386_._peg_._337 or 1590_._386_._peg_._669 | -
3-Oxooctodecanoyl-ACP:malonyl-[acyl-carrier-protein] C-acyltransferase (decarboxylating) | hexadecanoyl-acp + Malonyl-acyl-carrierprotein- → CO2 + ACP + 3-Oxooctodecanoyl-ACP | cytosol | 2.3.1.0 | (1590_._386_._peg_._1351 or 1590_._386_._peg_._496) and 1590_._386_._peg_._1355 | -
rxn04132 | H2O + 5-Hydroxyisourate → CO2 + H+ + (R)-Allantoin | cytosol | - | - | -
L-Lactate dehydrogenase (menaquinone) | L-Lactate + Menaquinone 8 → Pyruvate + Menaquinol 8 | cytosol | 1.1.2.3 | 1590_._386_._peg_._1019 or 1590_._386_._peg_._2012 or 1590_._386_._peg_._319 or 1590_._386_._peg_._454 or 1590_._386_._peg_._897 | -
anteisopentadecanoyl-lipoteichoic acid synthesis (n=24), unlinked, D-alanine substituted | 24 ATP + 24 D-Alanine + Anteisopentadecanoyllipoteichoic acid (n=24), linked, unsubstituted → 24 PPi + 24 AMP + 47 H+ + Anteisopentadecanoyllipoteichoic acid (n=24), linked, D-alanine substituted | cytosol | - | 1590_._386_._peg_._1656 | -
Se-Adenosylselenohomocysteine hydrolase | H2O + Se-Adenosylselenohomocysteine ⇌ Adenosine + Selenohomocysteine | cytosol | 3.3.1.1 | 1590_._386_._peg_._1341 | -
L-Serine hydro-lyase (adding homocysteine) | L-Serine + Selenohomocysteine ⇌ H2O + Selenocystathionine | cytosol | 4.2.1.22 | 1590_._386_._peg_._231 | -
ATP:protein-L-histidine N(pi)-phosphotransferase | ATP + Protein histidine ⇌ ADP + H+ + Protein N-pros-phosphohistidine | cytosol | 2.7.13.1 | 1590_._386_._peg_._190 or 1590_._386_._peg_._1913 or 1590_._386_._peg_._283 | -
isotetradecanoyl-lipoteichoic acid synthesis (n=24), linked, glucose substituted | 24 UDP-glucose + Isotetradecanoyllipoteichoic acid (n=24), linked, unsubstituted ⇌ 24 UDP + Isotetradecanoyllipoteichoic acid (n=24), linked, glucose substituted | cytosol | 2.4.1.52 | 1590_._386_._peg_._1062 or 1590_._386_._peg_._1068 or 1590_._386_._peg_._1069 or 1590_._386_._peg_._1070 | -
CDP-diacylglycerol synthetase (n-C18:1) | CTP + 1,2-dioctadec-11-enoyl-sn-glycerol 3-phosphate ⇌ PPi + H+ + CDP-1,2-dioctadec-11-enoylglycerol | cytosol | 2.7.7.41 | 1590_._386_._peg_._1686 | -
rxn06750 | CMP-N-acetylneuraminate + GM2 ⇌ CMP + H+ + GD2 | cytosol | 2.4.99.8 | 1590_._386_._peg_._1290 | -
CDP-diacylglycerol synthetase (n-C16:0) | CTP + 1,2-dihexadecanoyl-sn-glycerol 3-phosphate ⇌ PPi + H+ + CDP-1,2-dihexadecanoylglycerol | cytosol | 2.7.7.41 | 1590_._386_._peg_._1686 | -
PPTT | Isopentenyldiphosphate + pendp → PPi + H+ + all-trans-Hexaprenyl diphosphate | cytosol | 2.5.1.-, 2.5.1.33 | (1590_._386_._peg_._867 or 1590_._386_._peg_._923) or 1590_._386_._peg_._868 | -
trans-hexaprenyltranstransferase | Isopentenyldiphosphate + all-trans-Hexaprenyl diphosphate → PPi + H+ + all-trans-Heptaprenyl diphosphate | cytosol | 2.5.1.-, 2.5.1.30 | (1590_._386_._peg_._867 or 1590_._386_._peg_._923) and 1590_._386_._peg_._868 | -
rxn12008 | Isopentenyldiphosphate + all-trans-Heptaprenyl diphosphate → PPi + H+ + Farnesylfarnesylgeraniol | cytosol | 2.5.1.- | - | -
4-methyl-trans-pent-2-enoyl-ACP:NAD+ oxidoreductase (A-specific) | NADH + H+ + 4-methyl-trans-pent-2-enoyl-ACP → NAD + 4-methyl-pentanoyl-ACP | cytosol | 1.3.1.0 | 1590_._386_._peg_._1361 | -
4-methyl-pentanoyl-ACP:malonyl-[acyl-carrier-protein] C-acyltransferase (decarboxylating) | Malonyl-acyl-carrierprotein- + 4-methyl-pentanoyl-ACP → CO2 + ACP + 6-methyl-3-oxo-heptanoyl-ACP | cytosol | 2.3.1.0 | (1590_._386_._peg_._1351 or 1590_._386_._peg_._496) and 1590_._386_._peg_._1355 | -
12-methyl-trans-tridec-2-enoyl-ACP:NAD+ oxidoreductase (A-specific) | NADH + H+ + 12-methyl-trans-tridec-2-enoyl-ACP → NAD + 12-methyl-tridecanoyl-ACP | cytosol | 1.3.1.0 | 1590_._386_._peg_._1361 | -
12-methyl-tridecanoyl-ACP:malonyl-[acyl-carrier-protein] C-acyltransferase (decarboxylating) | Malonyl-acyl-carrierprotein- + 12-methyl-tridecanoyl-ACP → CO2 + ACP + 14-methyl-3-oxo-pentadecanoyl-ACP | cytosol | 2.3.1.0 | (1590_._386_._peg_._1351 or 1590_._386_._peg_._496) and 1590_._386_._peg_._1355 | -
[Protein]-L-serine epimerase | Protein serine ⇌ [Protein]-D-serine | cytosol | 5.1.1.16 | 1590_._386_._peg_._1936 | -
ADP:D-ribose-5-phosphate adenylyltransferase | ADP + ribose-5-phosphate ⇌ Phosphate + ADPribose | cytosol | 2.7.7.35 | 1590_._386_._peg_._1021 or 1590_._386_._peg_._242 | -
CMP-N-acetylneuraminate:alpha-N-acetylneuraminyl-2,3-beta-D-galactoside alpha-2,8-N-acetylneuraminyltransferase | CMP-N-acetylneuraminate + alpha-N-Acetylneuraminyl-2,3-beta-D-galactosyl-R ⇌ CMP + H+ + alpha-N-Acetylneuraminyl-2,8-alpha-N-acetylneuraminyl-2,3-beta-D- galactosyl-R | cytosol | 2.4.99.8 | 1590_._386_._peg_._1290 | -
isohexadecanoyl-lipoteichoic acid synthesis (n=24), linked, glucose substituted | 24 UDP-glucose + Isohexadecanoyllipoteichoic acid (n=24), linked, unsubstituted ⇌ 24 UDP + Isohexadecanoyllipoteichoic acid (n=24), linked, glucose substituted | cytosol | 2.4.1.52 | 1590_._386_._peg_._1062 or 1590_._386_._peg_._1068 or 1590_._386_._peg_._1069 or 1590_._386_._peg_._1070 | -
Lysolecithin 2,3-acylmutase | 3-Lysolecithin ⇌ 2-Lysolecithin | cytosol | 5.4.1.1 | 1590_._386_._peg_._653 | -
ADP:alpha-D-aldose-1-phosphate adenylyltransferase | ADP + beta-L-Aldose 1-phosphate ⇌ Phosphate + H+ + ADP-aldose | cytosol | 2.7.7.36 | 1590_._386_._peg_._1119 | -
isopentadecanoyl-phosphatidate cytidylyltransferase | CTP + 1,2-diisopentadecanoyl-sn-glycerol 3-phosphate ⇌ PPi + H+ + CDP-1,2-diisopentadecanoylglycerol | cytosol | 2.7.7.41 | 1590_._386_._peg_._1686 | -
Dihydrolipoamide:NAD+ oxidoreductase | NAD + Dihydrolipoamide ⇌ NADH + H+ + Lipoamide | cytosol | 1.8.1.4 | 1590_._386_._peg_._1830 | -
6-phospho-beta-D-glucosyl-(1->4)-D-glucose 6-phosphoglucohydrolase | H2O + cellobiose 6-phoshate → D-Glucose + D-glucose-6-phosphate | cytosol | 3.2.1.86 | (1590_._386_._peg_._1137 or 1590_._386_._peg_._2385 or 1590_._386_._peg_._2386 or 1590_._386_._peg_._2607 or 1590_._386_._peg_._2717 or 1590_._386_._peg_._3070 or 1590_._386_._peg_._3073 or 1590_._386_._peg_._3074 or 1590_._386_._peg_._384) or (1590_._386_._peg_._1137 or 1590_._386_._peg_._2385 or 1590_._386_._peg_._2386 or 1590_._386_._peg_._2607 or 1590_._386_._peg_._2717 or 1590_._386_._peg_._3070 or 1590_._386_._peg_._3073 or 1590_._386_._peg_._3074 or 1590_._386_._peg_._384) | -
8-methyl-trans-non-2-enoyl-ACP:NAD+ oxidoreductase (A-specific) | NADH + H+ + 8-methyl-trans-non-2-enoyl-ACP → NAD + 8-methyl-nonanoyl-ACP | cytosol | 1.3.1.0 | 1590_._386_._peg_._1361 | -
8-methyl-nonanoyl-ACP:malonyl-[acyl-carrier-protein] C-acyltransferase (decarboxylating) | Malonyl-acyl-carrierprotein- + 8-methyl-nonanoyl-ACP → CO2 + ACP + 10-methyl-3-oxo-undecanoyl-ACP | cytosol | 2.3.1.0 | (1590_._386_._peg_._1351 or 1590_._386_._peg_._496) and 1590_._386_._peg_._1355 | -
Undecaprenyl-diphospho-N-acetylmuramoyl-(N-acetylglucosamine)- | ATP + NH3 + Undecaprenyl-diphospho-N-acetylmuramoyl--N-acetylglucosamine-L-ala-D-glu-meso-2-6-diaminopimeloyl-D-ala-D-ala → ADP + Phosphate + H+ + Undecaprenyl-diphospho-N-acetylmuramoyl-(N-acetylglucosamine)-L-alanyl-D-glutaminyl-meso-2,6-diaminopimeloyl-D-alanyl-D-alanine | cytosol | 6.3.1.2 | 1590_._386_._peg_._1270 | -
CDP-glycerol:poly(glycerophosphate) glycerophosphotransferase | 45 CDPglycerol + N-Acetyl-beta-D-mannosaminyl-1,4-N-acetyl-D- glucosaminyldiphosphoundecaprenol ⇌ 45 CMP + 45 H+ + Prenol-45n teichoic acid | cytosol | 2.7.8.12 | 1590_._386_._peg_._244 | -
Poly(glycerol-phosphate) alpha-glucosyltransferase | 45 UDP-glucose + Prenol-45n teichoic acid ⇌ 45 UDP + Prenol-45n teichoic acid-glucose substituted | cytosol | 2.4.1.52 | 1590_._386_._peg_._1062 or 1590_._386_._peg_._1068 or 1590_._386_._peg_._1069 or 1590_._386_._peg_._1070 | -
D-alanine-poly(phosphoribitol) ligase | 45 ATP + 45 D-Alanine + Prenol-45n teichoic acid → 45 PPi + 45 AMP + 90 H+ + Prenol-45n teichoic acid-alanine substituted | cytosol | 6.1.1.13 | 1590_._386_._peg_._1656 and 1590_._386_._peg_._1658 and 1590_._386_._peg_._1659 | -
adenylate kinase (Inorganic triphosphate) | AMP + Triphosphate ⇌ ADP + PPi | cytosol | - | 1590_._386_._peg_._860 | -
rxn04133 | H2O + 5-Hydroxyisourate → CO2 + H+ + Allantoin | cytosol | - | - | -
Acetamide amidohydrolase | H2O + Acetamide → NH3 + Acetate | cytosol | 3.5.1.4 | 1590_._386_._peg_._376 | -
hydrogen peroxide reductase (thioredoxin) | H2O2 + trdrd → 2 H2O + trdox | cytosol | 1.11.1.- | Thioredoxin or Thioredoxin or Thioredoxin | -
trans-Octodec-2-enoyl-ACP:NAD+ oxidoreductase (A-specific) | NADH + H+ + trans-Octodec-2-enoyl-ACP → NAD + Octodecanoyl-ACP | cytosol | 1.3.1.0 | 1590_._386_._peg_._1361 | -
rxn06759 | CMP-N-acetylneuraminate + GM1 ⇌ CMP + H+ + GD1b | cytosol | 2.4.99.8 | 1590_._386_._peg_._1290 | -
CDP-diacylglycerol synthetase (n-C14:0) | CTP + 1,2-ditetradecanoyl-sn-glycerol 3-phosphate ⇌ PPi + H+ + CDP-1,2-ditetradecanoylglycerol | cytosol | 2.7.7.41 | 1590_._386_._peg_._1686 | -
2-dehydropantoate formaldehyde-lyase (3-methyl-2-oxobutanoate-forming) | 2-Dehydropantoate ⇌ Formaldehyde + 3-Methyl-2-oxobutanoate | cytosol | 2.1.2.11, 4.1.2.12 | 1590_._386_._peg_._2333 | -
formaldehyde:NAD+ oxidoreductase (mycothiol-formylating) | NAD + Formaldehyde + Mycothiol ⇌ NADH + H+ + S-Formylmycothiol | cytosol | 1.2.1.-, 1.2.1.66 | 1590_._386_._peg_._2217 | -
rxn11584 | H2O + Aryl dialkyl phosphate ⇌ H+ + Phenol + Dialkyl phosphate | cytosol | 3.1.8.1 | 1590_._386_._peg_._550 | -
Lysophospholipase L1 (2-acylglycerophosphoglycerol, n-C18:0) (periplasm) | H+ + ocdca + Glycerophosphoglycerol → H2O + 1-Acyl-sn-glycero-3-phosphoglycerol octadecanoyl | cytosol | 3.1.1.5 | - | -
Phospholipase A2 (phosphatidylglycerol, n-C18:0) (periplasm) | H+ + ocdca + 1-Acyl-sn-glycero-3-phosphoglycerol octadecanoyl → H2O + Phosphatidylglycerol dioctadecanoyl | cytosol | 3.1.1.4 | - | -
stearoyl-cardiolipin synthase | 2 Phosphatidylglycerol dioctadecanoyl → Glycerol + Stearoylcardiolipin (B. subtilis) | cytosol | - | - | -
2-octaprenyl-6-methoxyphenol hydroxylase | O2 + 2-Octaprenyl-6-methoxyphenol → H2O + 2-Octaprenyl-6-methoxy-1,4-benzoquinone | cytosol | - | - | -
Adenosine 3',5'-bisphosphate 3'-phosphohydrolase | H2O + Adenosine 3-5-bisphosphate → Phosphate + AMP | cytosol | 3.1.3.7 | - | -
TECA4S | H2O + 30 UDP-glucose + 30 UDP-N-acetyl-D-galactosamine → 30 UDP + 30 H+ + 30 UMP + tcam | cytosol | - | - | -
Lysophospholipase L2 (2-acylglycerophosphoethanolamine, n-C18:0) | H+ + Glycerophosphoethanolamine + ocdca → H2O + 2-Acyl-sn-glycero-3-phosphoethanolamine (n-C18:0) | cytosol | 3.1.1.5 | - | -
Phospholipase A1 (phosphatidylethanolamine, n-C18:0) (periplasm) | H+ + ocdca + 2-Acyl-sn-glycero-3-phosphoethanolamine (n-C18:0) → H2O + phosphatidylethanolamine dioctadecanoyl | cytosol | 3.1.1.32 | - | -
Squalene epoxidase, endoplasmic reticular (NAD) | H2O + NAD + Squalene 2,3-oxide → NADH + O2 + H+ + Supraene | cytosol | - | - | -
2-octaprenylphenol hydroxylase | O2 + 2 2-Octaprenylphenol → 2 2-Octaprenyl-6-hydroxyphenol | cytosol | - | - | -
Methyltransferase | S-Adenosyl-L-methionine + Tetrahydropteroyltri-L-glutamate → S-Adenosyl-homocysteine + H+ + 5-Methyltetrahydropteroyltri-L-glutamate | cytosol | 2.1.1.- | 1590_._386_._peg_._1116 or 1590_._386_._peg_._1519 | -
S-Adenosyl-L-methionine:unsaturated-phospholipid methyltransferase (methenylating) | S-Adenosyl-L-methionine + Phospholipid olefinic fatty acid ⇌ S-Adenosyl-homocysteine + H+ + Phospholipid methylene fatty acid | cytosol | 2.1.1.16 | 1590_._386_._peg_._2997 | -
S-adenosylmethione:2-demthylmenaquinone methyltransferase (menaquinone 7) | S-Adenosyl-homocysteine + H+ + Menaquinone 7 → S-Adenosyl-L-methionine + 2dmmq7 | cytosol | - | - | -
1,4-dihydroxy-2-naphthoate octaprenyltransferase | NADH + CO2 + PPi + H+ + 2dmmq7 → NAD + 1-4-Dihydroxy-2-naphthoate + all-trans-Heptaprenyl diphosphate | cytosol | - | - | -
ADP:alpha-D-aldose-1-phosphate adenylyltransferase | ADP + Glucose-1-phosphate ⇌ Phosphate + ADPglucose | cytosol | 2.7.7.36 | 1590_._386_._peg_._1119 | -
glycogen synthase (ADPGlc) | ADPglucose + glycogen(n-1) ⇌ ADP + Glycogen | cytosol | 2.4.1.21 | 1590_._386_._peg_._21 | -
1,4-alpha-glucan-branching enzyme | Phosphate + Glycogen ⇌ Glucose-1-phosphate + glycogen(n-1) | cytosol | - | 1590_._386_._peg_._22 | -
biotin-carboxyl-carrier-protein:carbon-dioxide ligase (ADP-forming) | ATP + H2CO3 + Holo-[carboxylase] ⇌ ADP + Phosphate + H+ + Carboxybiotin-carboxyl-carrier protein | cytosol | 6.3.4.14 | (1590_._386_._peg_._1358 or 1590_._386_._peg_._498) and (1590_._386_._peg_._308 or 1590_._386_._peg_._686) | -
Acetyl-CoA:carbon-dioxide ligase (ADP-forming) | Acetyl-CoA + Carboxybiotin-carboxyl-carrier protein → Malonyl-CoA + Holo-[carboxylase] | cytosol | 6.4.1.2 | (1590_._386_._peg_._1359 or 1590_._386_._peg_._499) and (1590_._386_._peg_._1360 or 1590_._386_._peg_._500) | -